One subsystem of Path2Models BMID000000141544, a genome-scale metabolic model of Enterobacter sp. (strain 638): 36 reactions and 42 genes.
The model assigns no subsystems; reactions are grouped by the KEGG pathway of their KEGG reaction, so a group may be only a fragment of its pathway. Arrows are two-way because the pipeline did not curate directions.

1. alpha-D-Glucose 1-phosphate 1,6-phosphomutase, EC 5.4.2.10, 5.4.2.2, 5.4.2.5, 5.4.2.6, 5.4.2.8
   alpha-D-glucose 6-phosphate(2-) <=> alpha-D-glucose 1-phosphate(2-)  (intracellular)
   Genes: Ent638_1203 or MetaCyc_GJC8_1364_MONOMER

2. UTP:alpha-D-glucose-1-phosphate uridylyltransferase, EC 2.7.7.9
   H(+) + diphosphate(3-) + UDP-D-glucose(2-) <=> H(+) + UTP (3-) + alpha-D-glucose 1-phosphate(2-)  (intracellular)
   Genes: Ent638_2307 or Ent638_2656 or MetaCyc_GJC8_1969_MONOMER

3. UDP-glucose:alpha-D-galactose-1-phosphate uridylyltransferase, EC 2.7.7.12
   alpha-D-galactose 1-phosphate(2-) + UDP-D-glucose(2-) <=> alpha-D-glucose 1-phosphate(2-) + UDP-alpha-D-galactose  (intracellular)
   Genes: Ent638_1249 or MetaCyc_GJC8_1662_MONOMER or MetaCyc_GJC8_1681_MONOMER

4. UDP-glucose 4-epimerase, EC 5.1.3.2
   UDP-D-glucose(2-) <=> UDP-alpha-D-galactose  (intracellular)
   Genes: Ent638_1250 or MetaCyc_GJC8_1474_MONOMER or MetaCyc_GJC8_1661_MONOMER or MetaCyc_GJC8_1697_MONOMER

5. UTP:alpha-D-galactose-1-phosphate uridylyltransferase, EC 2.7.7.10
   H(+) + diphosphate(3-) + UDP-alpha-D-galactose <=> H(+) + UTP (3-) + alpha-D-galactose 1-phosphate(2-)  (intracellular)
   Genes: Ent638_1249

6. ATP:D-galactose 1-phosphotransferase, EC 2.7.1.6
   H(+) + alpha-D-galactose 1-phosphate(2-) + ADP <=> ATP + D-galactopyranose  (intracellular)
   Genes: Ent638_1248

7. R03634, EC 3.2.1.22
   raffinose + D-galactopyranose <=> stachyose + H2O  (intracellular)
   Genes: Ent638_4077

8. Stachyose fructohydrolase, EC 3.2.1.26
   stachyose + H2O <=> beta-D-fructofuranose + manninotriose  (intracellular)
   Genes: Ent638_2022

9. R05549, EC 3.2.1.22
   melibiose + D-galactopyranose <=> manninotriose + H2O  (intracellular)
   Genes: Ent638_4077

10. sucrose glucohydrolase, EC 3.2.1.10, 3.2.1.20, 3.2.1.26, 3.2.1.48
   sucrose + H2O <=> beta-D-fructofuranose + D-glucopyranose  (intracellular)
   Genes: Ent638_0871 or Ent638_1312

11. Raffinose fructohydrolase, EC 3.2.1.26
   H2O + raffinose <=> melibiose + beta-D-fructofuranose  (intracellular)
   Genes: Ent638_2022

12. melibiose galactohydrolase, EC 3.2.1.20, 3.2.1.22
   melibiose + H2O <=> D-glucopyranose + D-galactopyranose  (intracellular)
   Genes: Ent638_4077

13. Raffinose galactohydrolase, EC 3.2.1.22
   H2O + raffinose <=> sucrose + D-galactopyranose  (intracellular)
   Genes: Ent638_4077

14. Galactosylglycerol galactohydrolase, EC 3.2.1.22
   H2O + 3-beta-D-galactosyl-sn-glycerol <=> alditol + D-galactopyranose  (intracellular)
   Genes: Ent638_4077

15. Epimelibiose galactohydrolase, EC 3.2.1.22
   H2O + Epimelibiose <=> D-mannopyranose + D-galactopyranose  (intracellular)
   Genes: Ent638_4077

16. Melibiitol galactohydrolase, EC 3.2.1.22
   H2O + 1-O-β-D-glucopyranosyl-D-mannitol <=> D-glucitol + D-galactopyranose  (intracellular)
   Genes: Ent638_4077

17. 3-O-alpha-D-Galactosyl-1D-myo-inositol galactohydrolase, EC 3.2.1.22
   H2O + alpha-D-galactosyl-(1->3)-1D-myo-inositol <=> myo-inositol + D-galactopyranose  (intracellular)
   Genes: Ent638_4077

18. Lactose galactohydrolase, EC 3.2.1.108, 3.2.1.23
   H2O + lactose <=> D-galactopyranose + alpha-D-glucose  (intracellular)
   Genes: Ent638_0928

19. ATP:alpha-D-glucose 6-phosphotransferase, EC 2.7.1.1, 2.7.1.2
   H(+) + alpha-D-glucose 6-phosphate(2-) + ADP <=> ATP + alpha-D-glucose  (intracellular)
   Genes: Ent638_2921

20. alpha-D-Glucose 6-phosphate phosphohydrolase, EC 3.1.3.9
   H2O + alpha-D-glucose 6-phosphate(2-) <=> phosphate + alpha-D-glucose  (intracellular)
   Genes: Ent638_2921

21. Galactan galactohydrolase, EC 3.2.1.23
   H2O + galactan <=> galactan + D-galactopyranose  (intracellular)
   Genes: Ent638_0928

22. UTP:D-Tagatose 6-phosphate 1-phosphotransferase, EC 2.7.1.11
   2 H(+) + D-tagatose 1,6-bisphosphate + UDP <=> UTP (3-) + D-tagatofuranose 6-phosphate(2-)  (intracellular)
   Genes: Ent638_1721 or Ent638_4056

23. ATP:D-tagatose-6-phosphate 1-phosphotransferase, EC 2.7.1.11, 2.7.1.144, 2.7.1.145, 2.7.1.56
   H(+) + D-tagatose 1,6-bisphosphate + ADP <=> ATP + D-tagatofuranose 6-phosphate(2-)  (intracellular)
   Genes: Ent638_1721 or Ent638_4056 or MetaCyc_GJC8_1085_MONOMER

24. CTP:D-Tagatose 6-phosphate 1-phosphotransferase, EC 2.7.1.11
   2 H(+) + D-tagatose 1,6-bisphosphate + CDP <=> CTP(3-) + D-tagatofuranose 6-phosphate(2-)  (intracellular)
   Genes: Ent638_1721 or Ent638_4056

25. ITP:D-Tagatose 6-phosphate 1-phosphotransferase, EC 2.7.1.11
   2 H(+) + D-tagatose 1,6-bisphosphate + IDP <=> ITP(3-) + D-tagatofuranose 6-phosphate(2-)  (intracellular)
   Genes: Ent638_1721 or Ent638_4056

26. R08365, EC 3.5.99.-, 5.3.1.-
   H(+) + H2O + D-galactosamine 6-phosphate <=> H(+) + NH4(+) + D-tagatofuranose 6-phosphate(2-)  (intracellular)
   Genes: Ent638_3582

27. D-Galactose 6-phosphate ketol-isomerase, EC 5.3.1.26
   D-tagatofuranose 6-phosphate(2-) <=> D-galactose 6-phosphate  (intracellular)
   Genes: MetaCyc_GJC8_1086_MONOMER or MetaCyc_GJC8_1087_MONOMER

28. Lactose 6-phosphate 6-phosphogalactohydrolase, EC 3.2.1.85
   H2O + lactose 6-phosphate <=> beta-D-glucose + D-galactose 6-phosphate  (intracellular)
   Genes: MetaCyc_GJC8_432_MONOMER or MetaCyc_GJC8_1080_MONOMER

29. UDP-D-galactopyranose furanomutase, EC 5.4.99.9
   UDP-alpha-D-galactose <=> UDP-alpha-D-galactofuranose  (intracellular)
   Genes: MetaCyc_GJC8_326_MONOMER

30. D-tagatose 1,6-bisphosphate D-glyceraldehyde-3-phosphate-lyase (glycerone-phosphate-forming), EC 4.1.2.40
   D-tagatose 1,6-bisphosphate <=> D-glyceraldehyde 3-phosphate + glycerone phosphate  (intracellular)
   Genes: Ent638_3572 or Ent638_3578 or MetaCyc_GJC8_1084_MONOMER

31. 2-dehydro-3-deoxy-D-galactonate-6-phosphate D-glyceraldehyde-3-phosphate-lyase (pyruvate-forming), EC 4.1.2.21
   pyruvate + D-glyceraldehyde 3-phosphate <=> 6-phosphonato-2-dehydro-3-deoxy-D-galactate(3-)  (intracellular)
   Genes: Ent638_0008

32. ATP:2-dehydro-3-deoxy-galactonokinase, EC 2.7.1.58
   H(+) + ADP + 6-phosphonato-2-dehydro-3-deoxy-D-galactate(3-) <=> 2-dehydro-3-deoxy-D-galactonate + ATP  (intracellular)
   Genes: Ent638_0007

33. D-Galactonate hydro-lyase, EC 4.2.1.6
   D-galactonate <=> 2-dehydro-3-deoxy-D-galactonate + H2O  (intracellular)
   Genes: Ent638_0009

34. Protein-N(pai)-phosphohistidine:N-Acetyl-D-galactosamine N(pai)-phosphotransferase, EC 2.7.1.69
   2 H(+) + Protein histidine + N-acetyl-D-galactosamine 6-phosphate <=> N-acetyl-D-galactosamine + Protein N(pi)-phospho-L-histidine  (intracellular)
   Genes: Ent638_3573 or Ent638_3574 or Ent638_3575 or Ent638_3576

35. Protein-N(pai)-phosphohistidine:D-Galactosamine N(pai)-phosphotransferase, EC 2.7.1.69
   2 H(+) + D-galactosamine 6-phosphate + Protein histidine <=> Protein N(pi)-phospho-L-histidine + D-Chondrosamine  (intracellular)
   Genes: Ent638_3576 or Ent638_3579 or Ent638_3580 or Ent638_3581

36. N-acetyl-D-galactosamine 6-phosphate amidohydrolase, EC 3.5.1.25
   H2O + N-acetyl-D-galactosamine 6-phosphate <=> acetate + D-galactosamine 6-phosphate  (intracellular)
   Genes: MetaCyc_GJC8_1917_MONOMER

Subsystem: Galactose metabolism